Genome-scale model of Yarrowia lipolytica W29 (yhong075-sketch/iyali26_gem): Thioredoxin
Organism: Yarrowia lipolytica
3 reactions and 5 genes.

1. hydrogen peroxide reductase (thioredoxin) (R402), EC 1.11.1.24
   hydrogen peroxide + TRX1 => 2 H2O + TRX1-disulphide  (cytoplasm)
   Genes: YALI1_B19932g [YALI1B19932g] and YALI1_F02309g [YALI1F02309g]

2. hydrogen peroxide reductase (thioredoxin) (R403), EC 1.11.1.16, 1.11.1.15
   hydrogen peroxide + TRX1 => 2 H2O + TRX1-disulphide  (mitochondria)
   Genes: (YALI1_F11583g [YALI1F11583g] and YALI1_F02309g [YALI1F02309g]) or YALI1_E27791g [YALI1E27791g]

3. hydrogen peroxide reductase (thioredoxin) (R404), EC 1.11.1.16, 1.11.1.15
   hydrogen peroxide + TRX1 => 2 H2O + TRX1-disulphide  (peroxisome)
   Genes: COBRAProtein432 [YALI1E30028g] and YALI1_F02309g [YALI1F02309g]

Genes: YALI1_B19932g, YALI1_F02309g, YALI1_F11583g, YALI1_E27791g, COBRAProtein432